A KEGG organism pathway
Organism: Microbacterium oxydans (Prokaryotes > Bacteria > Actinomycetota > Microbacterium) (part 3 of 7)
Projected from a reference pathway through KEGG orthologs, so not all of it need apply to this organism.

## Reaction sequence 36
(1) 3-Phospho-D-glycerate <=> 3-Phosphonooxypyruvate. 3-Phospho-D-glycerate + NAD+ <=> 3-Phosphonooxypyruvate + NADH + H+ (R01513, EC 1.1.1.95). Catalysed by D-3-phosphoglycerate dehydrogenase / 2-oxoglutarate reductase: serA_2 (CVS54_00245), serA_3 (CVS54_02084), CVS54_03321.
(2) 3-Phosphonooxypyruvate <=> O-Phospho-L-serine. O-Phospho-L-serine + 2-Oxoglutarate <=> 3-Phosphonooxypyruvate + L-Glutamate (R04173, EC 2.6.1.52). Catalysed by phosphoserine aminotransferase: serC (CVS54_02769).
(3) O-Phospho-L-serine <=> L-Serine. O-Phospho-L-serine + H2O <=> L-Serine + Orthophosphate (R00582, EC 3.1.3.3). Catalysed by phosphoserine phosphatase: serB (CVS54_01711).

## Reaction sequence 37
(1) Dimethylallyl diphosphate + Isopentenyl diphosphate <=> Geranyl diphosphate. Dimethylallyl diphosphate + Isopentenyl diphosphate <=> Diphosphate + Geranyl diphosphate (R01658, EC 2.5.1.1). Catalysed by geranylgeranyl diphosphate synthase, type I: ispB (CVS54_01477); geranylgeranyl diphosphate synthase, type II: CVS54_02758.
(2) Geranyl diphosphate + Isopentenyl diphosphate <=> trans,trans-Farnesyl diphosphate. Geranyl diphosphate + Isopentenyl diphosphate <=> Diphosphate + trans,trans-Farnesyl diphosphate (R02003, EC 2.5.1.10). Catalysed by geranylgeranyl diphosphate synthase, type I: ispB; geranylgeranyl diphosphate synthase, type II: CVS54_02758.
(3) trans,trans-Farnesyl diphosphate + Isopentenyl diphosphate <=> Geranylgeranyl diphosphate. trans,trans-Farnesyl diphosphate + Isopentenyl diphosphate <=> Diphosphate + Geranylgeranyl diphosphate (R02061, EC 2.5.1.29). Catalysed by geranylgeranyl diphosphate synthase, type I: ispB; geranylgeranyl diphosphate synthase, type II: CVS54_02758.

## Reaction sequence 38
(1) L-Glutamate <=> L-Glutamyl 5-phosphate. ATP + L-Glutamate <=> ADP + L-Glutamyl 5-phosphate (R00239, EC 2.7.2.11). Catalysed by glutamate 5-kinase: proB (CVS54_01593).
(2) L-Glutamyl 5-phosphate <=> L-Glutamate 5-semialdehyde. L-Glutamate 5-semialdehyde + Orthophosphate + NADP+ <=> L-Glutamyl 5-phosphate + NADPH + H+ (R03313, EC 1.2.1.41). Catalysed by glutamate-5-semialdehyde dehydrogenase: proA (CVS54_01594).
(3) L-Glutamate 5-semialdehyde <=> (S)-1-Pyrroline-5-carboxylate. L-Glutamate 5-semialdehyde <=> (S)-1-Pyrroline-5-carboxylate + H2O (R03314). Non-enzymatic.
(4) (S)-1-Pyrroline-5-carboxylate <=> L-Proline. L-Proline + NADP+ <=> (S)-1-Pyrroline-5-carboxylate + NADPH + H+ (R01251, EC 1.5.1.2). Catalysed by pyrroline-5-carboxylate reductase: proC_2 (CVS54_00865).

## Reaction sequence 39 (genes listed for only part of it)
(1) Pantothenate <=> D-4'-Phosphopantothenate. ATP + Pantothenate <=> ADP + D-4'-Phosphopantothenate (R03018, EC 2.7.1.33). Catalysed by type I pantothenate kinase: coaA (CVS54_00963).
(2) D-4'-Phosphopantothenate <=> (R)-4'-Phosphopantothenoyl-L-cysteine. Reaction R04230 or R04231. No gene is listed for this step.
(3) (R)-4'-Phosphopantothenoyl-L-cysteine <=> Pantetheine 4'-phosphate. Reaction R03269. No gene is listed for this step.
(4) Pantetheine 4'-phosphate <=> Dephospho-CoA. ATP + Pantetheine 4'-phosphate <=> Diphosphate + Dephospho-CoA (R03035, EC 2.7.7.3). Catalysed by pantetheine-phosphate adenylyltransferase: coaD (CVS54_02041).
(5) Dephospho-CoA <=> CoA. ATP + Dephospho-CoA <=> ADP + CoA (R00130, EC 2.7.1.24). Catalysed by dephospho-CoA kinase: coaE (CVS54_01534).

## Reaction sequence 40
(1) D-Fructose 6-phosphate <=> D-Mannose 6-phosphate. D-Mannose 6-phosphate <=> D-Fructose 6-phosphate (R00772, EC 5.3.1.8). Catalysed by mannose-6-phosphate isomerase: manA (CVS54_02349).
(2) D-Mannose 6-phosphate <=> D-Mannose 1-phosphate (R01818, EC 5.4.2.8). Catalysed by phosphomannomutase: CVS54_01251.
(3) D-Mannose 1-phosphate <=> GDP-mannose. GTP + D-Mannose 1-phosphate <=> Diphosphate + GDP-mannose (R00885, EC 2.7.7.13). Catalysed by mannose-1-phosphate guanylyltransferase: rfbM (CVS54_01231).

## Reaction sequence 41
(1) L-Serine <=> O-Acetyl-L-serine. L-Serine + Acetyl-CoA <=> O-Acetyl-L-serine + CoA (R00586, EC 2.3.1.30). Catalysed by serine O-acetyltransferase: cysE (CVS54_02241).
(2) O-Acetyl-L-serine + Hydrogen sulfide <=> L-Cysteine. O-Acetyl-L-serine + Hydrogen sulfide <=> L-Cysteine + Acetate (R00897, EC 2.5.1.47). Catalysed by cysteine synthase: cysK1 (CVS54_02240), sbnA (CVS54_03342).

## Reaction sequence 42
(1) Acetyl-CoA <=> Acetyl phosphate. Acetyl-CoA + Orthophosphate <=> CoA + Acetyl phosphate (R00230, EC 2.3.1.8). Catalysed by phosphate acetyltransferase: pta (CVS54_02885).
(2) Acetyl phosphate <=> Acetate. ATP + Acetate <=> ADP + Acetyl phosphate (R00315, EC 2.7.2.1). Catalysed by acetate kinase: ackA (CVS54_02884).

## Reaction sequence 43
(1) L-Proline <=> (S)-1-Pyrroline-5-carboxylate. L-Proline + Quinone <=> (S)-1-Pyrroline-5-carboxylate + Hydroquinone (R01253, EC 1.5.5.2). Catalysed by RHH-type transcriptional regulator, proline utilization regulon repressor / proline dehydrogenase / delta 1-pyrroline-5-carboxylate dehydrogenase: putA_1 (CVS54_03290), putA_2 (CVS54_03446).
(2) (S)-1-Pyrroline-5-carboxylate <=> L-Glutamate 5-semialdehyde. L-Glutamate 5-semialdehyde <=> (S)-1-Pyrroline-5-carboxylate + H2O (R03314). Non-enzymatic.
(3) L-Glutamate 5-semialdehyde <=> L-Glutamate. L-Glutamate 5-semialdehyde + NADP+ + H2O <=> L-Glutamate + NADPH + H+ (R13148, EC 1.2.1.88). Catalysed by RHH-type transcriptional regulator, proline utilization regulon repressor / proline dehydrogenase / delta 1-pyrroline-5-carboxylate dehydrogenase: putA_1, putA_2.

## Reaction sequence 44 (genes listed for only part of it)
(1) Palmitoyl-CoA <=> trans-Hexadec-2-enoyl-CoA. Palmitoyl-CoA + FAD <=> trans-Hexadec-2-enoyl-CoA + FADH2 (R01279, EC 1.3.3.6, 1.3.8.7). Catalysed by acyl-CoA oxidase: fadE (CVS54_00613); acyl-CoA dehydrogenase: mmgC_1 (CVS54_00585).
(2) trans-Hexadec-2-enoyl-CoA <=> (S)-3-Hydroxyhexadecanoyl-CoA. (S)-3-Hydroxyhexadecanoyl-CoA <=> trans-Hexadec-2-enoyl-CoA + H2O (R04738, EC 4.2.1.17). Catalysed by enoyl-CoA hydratase: echA8 (CVS54_03305).
(3) (S)-3-Hydroxyhexadecanoyl-CoA <=> 3-Oxopalmitoyl-CoA. Reaction R04737. No gene is listed for this step.
(4) 3-Oxopalmitoyl-CoA <=> Tetradecanoyl-CoA + Acetyl-CoA. Tetradecanoyl-CoA + Acetyl-CoA <=> CoA + 3-Oxopalmitoyl-CoA (R03991, EC 2.3.1.16). Catalysed by acetyl-CoA acyltransferase: fadA5 (CVS54_03297), fadA (CVS54_01793).
(5) Tetradecanoyl-CoA <=> trans-Tetradec-2-enoyl-CoA. Tetradecanoyl-CoA + FAD <=> trans-Tetradec-2-enoyl-CoA + FADH2 (R03990, EC 1.3.3.6, 1.3.8.7). Catalysed by acyl-CoA oxidase: fadE; acyl-CoA dehydrogenase: mmgC_1.
(6) trans-Tetradec-2-enoyl-CoA <=> (S)-3-Hydroxytetradecanoyl-CoA. (S)-3-Hydroxytetradecanoyl-CoA <=> trans-Tetradec-2-enoyl-CoA + H2O (R04740, EC 4.2.1.17). Catalysed by enoyl-CoA hydratase: echA8.
(7) (S)-3-Hydroxytetradecanoyl-CoA <=> 3-Oxotetradecanoyl-CoA. Reaction R04739. No gene is listed for this step.
(8) 3-Oxotetradecanoyl-CoA <=> Lauroyl-CoA + Acetyl-CoA. Lauroyl-CoA + Acetyl-CoA <=> CoA + 3-Oxotetradecanoyl-CoA (R03858, EC 2.3.1.16). Catalysed by acetyl-CoA acyltransferase: fadA5, fadA.
(9) Lauroyl-CoA <=> 2-trans-Dodecenoyl-CoA. Lauroyl-CoA + FAD <=> 2-trans-Dodecenoyl-CoA + FADH2 (R03857, EC 1.3.3.6, 1.3.8.7). Catalysed by acyl-CoA oxidase: fadE; acyl-CoA dehydrogenase: mmgC_1.
(10) 2-trans-Dodecenoyl-CoA <=> (S)-3-Hydroxydodecanoyl-CoA. (S)-3-Hydroxydodecanoyl-CoA <=> 2-trans-Dodecenoyl-CoA + H2O (R04170, EC 4.2.1.17). Catalysed by enoyl-CoA hydratase: echA8.
(11) (S)-3-Hydroxydodecanoyl-CoA <=> 3-Oxododecanoyl-CoA. Reaction R04741. No gene is listed for this step.
(12) 3-Oxododecanoyl-CoA <=> Decanoyl-CoA + Acetyl-CoA. Decanoyl-CoA + Acetyl-CoA <=> CoA + 3-Oxododecanoyl-CoA (R04742, EC 2.3.1.16). Catalysed by acetyl-CoA acyltransferase: fadA5, fadA.
(13) Decanoyl-CoA <=> trans-Dec-2-enoyl-CoA. Decanoyl-CoA + FAD <=> trans-Dec-2-enoyl-CoA + FADH2 (R04754, EC 1.3.3.6, 1.3.8.7). Catalysed by acyl-CoA oxidase: fadE; acyl-CoA dehydrogenase: mmgC_1.
(14) trans-Dec-2-enoyl-CoA <=> (S)-Hydroxydecanoyl-CoA. (S)-Hydroxydecanoyl-CoA <=> trans-Dec-2-enoyl-CoA + H2O (R04744, EC 4.2.1.17). Catalysed by enoyl-CoA hydratase: echA8.
(15) (S)-Hydroxydecanoyl-CoA <=> 3-Oxodecanoyl-CoA. Reaction R04743. No gene is listed for this step.
(16) 3-Oxodecanoyl-CoA <=> Octanoyl-CoA + Acetyl-CoA. Octanoyl-CoA + Acetyl-CoA <=> CoA + 3-Oxodecanoyl-CoA (R03778, EC 2.3.1.16). Catalysed by acetyl-CoA acyltransferase: fadA5, fadA.
(17) Octanoyl-CoA <=> trans-Oct-2-enoyl-CoA. Octanoyl-CoA + FAD <=> trans-Oct-2-enoyl-CoA + FADH2 (R03777, EC 1.3.3.6, 1.3.8.7). Catalysed by acyl-CoA oxidase: fadE; acyl-CoA dehydrogenase: mmgC_1.
(18) trans-Oct-2-enoyl-CoA <=> (S)-3-Hydroxyoctanoyl-CoA. (S)-3-Hydroxyoctanoyl-CoA <=> trans-Oct-2-enoyl-CoA + H2O (R04746, EC 4.2.1.17). Catalysed by enoyl-CoA hydratase: echA8.
(19) (S)-3-Hydroxyoctanoyl-CoA <=> 3-Oxooctanoyl-CoA. Reaction R04745. No gene is listed for this step.
(20) 3-Oxooctanoyl-CoA <=> Hexanoyl-CoA + Acetyl-CoA. Hexanoyl-CoA + Acetyl-CoA <=> CoA + 3-Oxooctanoyl-CoA (R04747, EC 2.3.1.16). Catalysed by acetyl-CoA acyltransferase: fadA5, fadA.
(21) Hexanoyl-CoA <=> trans-Hex-2-enoyl-CoA. Hexanoyl-CoA + FAD <=> trans-Hex-2-enoyl-CoA + FADH2 (R04751, EC 1.3.3.6, 1.3.8.7). Catalysed by acyl-CoA oxidase: fadE; acyl-CoA dehydrogenase: mmgC_1.
(22) trans-Hex-2-enoyl-CoA <=> (S)-Hydroxyhexanoyl-CoA. (S)-Hydroxyhexanoyl-CoA <=> trans-Hex-2-enoyl-CoA + H2O (R04749, EC 4.2.1.17). Catalysed by enoyl-CoA hydratase: echA8.
(23) (S)-Hydroxyhexanoyl-CoA <=> 3-Oxohexanoyl-CoA. Reaction R04748. No gene is listed for this step.
(24) 3-Oxohexanoyl-CoA <=> Butanoyl-CoA + Acetyl-CoA. Acetyl-CoA + Butanoyl-CoA <=> CoA + 3-Oxohexanoyl-CoA (R01177, EC 2.3.1.16, 2.3.1.9). Catalysed by acetyl-CoA C-acetyltransferase: CVS54_02106, fadA5; acetyl-CoA acyltransferase: fadA5, fadA.
(25) Butanoyl-CoA <=> Crotonoyl-CoA. Butanoyl-CoA + FAD <=> FADH2 + Crotonoyl-CoA (R01175, EC 1.3.3.6, 1.3.8.7). Catalysed by acyl-CoA oxidase: fadE; acyl-CoA dehydrogenase: mmgC_1.
(26) Crotonoyl-CoA <=> (S)-3-Hydroxybutanoyl-CoA. (S)-3-Hydroxybutanoyl-CoA <=> Crotonoyl-CoA + H2O (R03026, EC 4.2.1.150, 4.2.1.17). Catalysed by enoyl-CoA hydratase: echA8; short-chain-enoyl-CoA hydratase: crt_1 (CVS54_01140).
(27) (S)-3-Hydroxybutanoyl-CoA <=> Acetoacetyl-CoA. Reaction R01975. No gene is listed for this step.
(28) Acetoacetyl-CoA <=> Acetyl-CoA. 2 Acetyl-CoA <=> CoA + Acetoacetyl-CoA (R00238, EC 2.3.1.16, 2.3.1.9). Catalysed by acetyl-CoA C-acetyltransferase: CVS54_02106, fadA5; acetyl-CoA acyltransferase: fadA5, fadA.

## Reaction sequence 45 (genes listed for only part of it)
(1) GTP <=> Formamidopyrimidine nucleoside triphosphate. GTP + H2O <=> Formamidopyrimidine nucleoside triphosphate (R00428, EC 3.5.4.16). Catalysed by GTP cyclohydrolase IA: folE (CVS54_00697).
(2) Formamidopyrimidine nucleoside triphosphate <=> 2,5-Diaminopyrimidine nucleoside triphosphate. Formamidopyrimidine nucleoside triphosphate + H2O <=> 2,5-Diaminopyrimidine nucleoside triphosphate + Formate (R05046, EC 3.5.4.16). Catalysed by GTP cyclohydrolase IA: folE.
(3) 2,5-Diaminopyrimidine nucleoside triphosphate <=> 2,5-Diamino-6-(5'-triphosphoryl-3',4'-trihydroxy-2'-oxopentyl)-amino-4-oxopyrimidine (R05048, EC 3.5.4.16). Catalysed by GTP cyclohydrolase IA: folE.
(4) 2,5-Diamino-6-(5'-triphosphoryl-3',4'-trihydroxy-2'-oxopentyl)-amino-4-oxopyrimidine <=> 7,8-Dihydroneopterin 3'-triphosphate. 7,8-Dihydroneopterin 3'-triphosphate + H2O <=> 2,5-Diamino-6-(5'-triphosphoryl-3',4'-trihydroxy-2'-oxopentyl)-amino-4-oxopyrimidine (R04639, EC 3.5.4.16). Catalysed by GTP cyclohydrolase IA: folE.
(5) 7,8-Dihydroneopterin 3'-triphosphate <=> Dihydroneopterin phosphate. Reaction R04638. No gene is listed for this step.
(6) Dihydroneopterin phosphate <=> 7,8-Dihydroneopterin. Reaction R04621. No gene is listed for this step.
(7) 7,8-Dihydroneopterin <=> 6-(Hydroxymethyl)-7,8-dihydropterin. 7,8-Dihydroneopterin <=> Glycolaldehyde + 6-(Hydroxymethyl)-7,8-dihydropterin (R03504, EC 4.1.2.25). Catalysed by 7,8-dihydroneopterin aldolase/epimerase/oxygenase: folB (CVS54_00699).
(8) 6-(Hydroxymethyl)-7,8-dihydropterin <=> 6-Hydroxymethyl-7,8-dihydropterin diphosphate. ATP + 6-(Hydroxymethyl)-7,8-dihydropterin <=> AMP + 6-Hydroxymethyl-7,8-dihydropterin diphosphate (R03503, EC 2.7.6.3). Catalysed by 2-amino-4-hydroxy-6-hydroxymethyldihydropteridine diphosphokinase: folK (CVS54_00700).
(9) From the product of step 7: 6-(Hydroxymethyl)-7,8-dihydropterin <=> Dihydropteroate. 6-(Hydroxymethyl)-7,8-dihydropterin + 4-Aminobenzoate <=> Dihydropteroate + H2O (R03066, EC 2.5.1.15). Catalysed by dihydropteroate synthase: folP1 (CVS54_00698).
(10) From the product of step 8: 6-Hydroxymethyl-7,8-dihydropterin diphosphate <=> Dihydropteroate. 6-Hydroxymethyl-7,8-dihydropterin diphosphate + 4-Aminobenzoate <=> Diphosphate + Dihydropteroate (R03067, EC 2.5.1.15). Catalysed by dihydropteroate synthase: folP1.
(11) Dihydropteroate <=> Dihydrofolate. ATP + Dihydropteroate + L-Glutamate <=> ADP + Orthophosphate + Dihydrofolate (R02237, EC 6.3.2.12, 6.3.2.17). Catalysed by dihydrofolate synthase / folylpolyglutamate synthase: folC (CVS54_01584).
(12) Dihydrofolate <=> Tetrahydrofolate. Tetrahydrofolate + NAD+ <=> Dihydrofolate + NADH + H+ (R00936, EC 1.5.1.3). Catalysed by dihydrofolate reductase: folA_1 (CVS54_02139). Alternatively: Tetrahydrofolate + NADP+ <=> Dihydrofolate + NADPH + H+ (R00939, EC 1.5.1.3). Catalysed by dihydrofolate reductase: folA_1.

## Reaction sequence 46 (genes listed for only part of it)
(1) L-Glutamate <=> L-Glutamyl-tRNA(Glu). tRNA(Glu) + L-Glutamate + ATP <=> L-Glutamyl-tRNA(Glu) + Diphosphate + AMP (R05578, EC 6.1.1.17). Catalysed by glutamyl-tRNA synthetase: gltX (CVS54_02075).
(2) L-Glutamyl-tRNA(Glu) <=> (S)-4-Amino-5-oxopentanoate. L-Glutamyl-tRNA(Glu) + NADPH + H+ <=> (S)-4-Amino-5-oxopentanoate + tRNA(Glu) + NADP+ (R04109, EC 1.2.1.70). Catalysed by glutamyl-tRNA reductase: hemA (CVS54_03390).
(3) (S)-4-Amino-5-oxopentanoate <=> 5-Aminolevulinate. 5-Aminolevulinate <=> (S)-4-Amino-5-oxopentanoate (R02272, EC 5.4.3.8). Catalysed by glutamate-1-semialdehyde 2,1-aminomutase: hemL (CVS54_03378).
(4) 5-Aminolevulinate <=> Porphobilinogen. 2 5-Aminolevulinate <=> Porphobilinogen + 2 H2O (R00036, EC 4.2.1.24). Catalysed by porphobilinogen synthase: hemB (CVS54_03379).
(5) Porphobilinogen <=> Hydroxymethylbilane. 4 Porphobilinogen + H2O <=> Hydroxymethylbilane + 4 Ammonia (R00084, EC 2.5.1.61). Catalysed by hydroxymethylbilane synthase: hemC (CVS54_03381).
(6) Hydroxymethylbilane <=> Uroporphyrinogen III. Hydroxymethylbilane <=> Uroporphyrinogen III + H2O (R03165, EC 4.2.1.75). Catalysed by uroporphyrinogen-III synthase: CVS54_01841, CVS54_03380.
(7) Uroporphyrinogen III <=> Coproporphyrinogen III. Uroporphyrinogen III <=> Coproporphyrinogen III + 4 CO2 (R03197, EC 4.1.1.37). Catalysed by uroporphyrinogen decarboxylase: hemE (CVS54_03389).
(8) Coproporphyrinogen III <=> Protoporphyrinogen IX. Reaction R03220 or R06895. No gene is listed for this step.
(9) Protoporphyrinogen IX <=> Protoporphyrin. Protoporphyrinogen IX + 3 Oxygen <=> Protoporphyrin + 3 Hydrogen peroxide (R03222, EC 1.3.3.4). Catalysed by protoporphyrinogen/coproporphyrinogen III oxidase: hemY (CVS54_03386).
(10) Protoporphyrin <=> Heme. Protoporphyrin + Fe2+ <=> Heme + 2 H+ (R00310, EC 4.98.1.1). Catalysed by protoporphyrin/coproporphyrin ferrochelatase: hemH (CVS54_01955).

## Reaction sequence 47 (genes listed for only part of it)
(1) Acetyl-CoA <=> Pyruvate. Reaction R01196 or R10866. No gene is listed for this step.
(2) Pyruvate <=> Phosphoenolpyruvate. Reaction R00199 or R00206. No gene is listed for this step.
(3) Phosphoenolpyruvate <=> Oxaloacetate. Orthophosphate + Oxaloacetate <=> H2O + Phosphoenolpyruvate + CO2 (R00345, EC 4.1.1.31). Catalysed by phosphoenolpyruvate carboxylase: ppc (CVS54_02564).
* Alternative to steps 2-3: Pyruvate <=> Oxaloacetate. ATP + Pyruvate + HCO3- <=> ADP + Orthophosphate + Oxaloacetate (R00344, EC 6.4.1.1). Catalysed by pyruvate carboxylase: accA1_1 (CVS54_01468).
(4) Oxaloacetate <=> (S)-Malate. Reaction R00342 (mdh), as in step 10 of reaction sequence 1.
(5) (S)-Malate <=> Fumarate. Reaction R01082 (fumC), as in step 9 of reaction sequence 1.
(6) Fumarate <=> Succinate. Reaction R02164 (sdhA_1, sdhA_2, sdhB, sdhC, CVS54_01229), as in step 8 of reaction sequence 1.
(7) Succinate <=> Succinyl-CoA. Reaction R00405 (sucD, sucC), as in step 7 of reaction sequence 1.
(8) Succinyl-CoA <=> 2-Oxoglutarate. Reaction R01197. No gene is listed for this step.
(9) 2-Oxoglutarate <=> Isocitrate. Reaction R00267 (icd), as in step 3 of reaction sequence 1.
(10) Isocitrate <=> cis-Aconitate. Reaction R01900 (acnA), as in step 2 of reaction sequence 1.
(11) cis-Aconitate <=> Citrate. Reaction R01325 (acnA), as in step 2 of reaction sequence 1.
(12) Citrate <=> (3S)-Citryl-CoA. Reaction R01322. No gene is listed for this step.
(13) (3S)-Citryl-CoA <=> Oxaloacetate + Acetyl-CoA. Reaction R00354. No gene is listed for this step.

## Reaction sequence 48 (genes listed for only part of it)
(1) L-Glutamyl-tRNA(Glu) <=> (S)-4-Amino-5-oxopentanoate. Reaction R04109 (hemA), as in step 2 of reaction sequence 46.
(2) (S)-4-Amino-5-oxopentanoate <=> 5-Aminolevulinate. Reaction R02272 (hemL), as in step 3 of reaction sequence 46.
(3) 5-Aminolevulinate <=> Porphobilinogen. Reaction R00036 (hemB), as in step 4 of reaction sequence 46.
(4) Porphobilinogen <=> Hydroxymethylbilane. Reaction R00084 (hemC), as in step 5 of reaction sequence 46.
(5) Hydroxymethylbilane <=> Uroporphyrinogen III. Reaction R03165 (CVS54_01841, CVS54_03380), as in step 6 of reaction sequence 46.
(6) Uroporphyrinogen III <=> Coproporphyrinogen III. Reaction R03197 (hemE), as in step 7 of reaction sequence 46.
(7) Coproporphyrinogen III <=> Coproporphyrin III. Coproporphyrinogen III + 3 Oxygen <=> Coproporphyrin III + 3 Hydrogen peroxide (R04178, EC 1.3.3.15). Catalysed by protoporphyrinogen/coproporphyrinogen III oxidase: hemY.
(8) Coproporphyrin III <=> Fe-coproporphyrin III. Fe-coproporphyrin III + 2 H+ <=> Coproporphyrin III + Fe2+ (R11329, EC 4.99.1.9). Catalysed by protoporphyrin/coproporphyrin ferrochelatase: hemH.
(9) Fe-coproporphyrin III <=> Heme. Reaction R11522. No gene is listed for this step.

## Reaction sequence 49 (genes listed for only part of it)
(1) L-Leucine <=> 4-Methyl-2-oxopentanoate. L-Leucine + 2-Oxoglutarate <=> 4-Methyl-2-oxopentanoate + L-Glutamate (R01090, EC 2.6.1.42). Catalysed by branched-chain amino acid aminotransferase: ilvE.
(2) 4-Methyl-2-oxopentanoate + Enzyme N6-(lipoyl)lysine => [Dihydrolipoyllysine-residue (2-methylpropanoyl)transferase] S-(3-methylbutanoyl)dihydrolipoyllysine. 4-Methyl-2-oxopentanoate + Thiamin diphosphate <=> 3-Methyl-1-hydroxybutyl-ThPP + CO2 (R07601, EC 1.2.4.4). Catalysed by 2-oxoisovalerate dehydrogenase E1 component subunit alpha: bkdA_1 (CVS54_01145), bkdA_2 (CVS54_01939), bkdA_3 (CVS54_03592); 2-oxoisovalerate dehydrogenase E1 component subunit beta: bkdB_1 (CVS54_01144), bkdB_2 (CVS54_01938), bkdB_3 (CVS54_03591). Then: 3-Methyl-1-hydroxybutyl-ThPP + Enzyme N6-(lipoyl)lysine <=> [Dihydrolipoyllysine-residue (2-methylpropanoyl)transferase] S-(3-methylbutanoyl)dihydrolipoyllysine + Thiamin diphosphate (R07602, EC 1.2.4.4). Catalysed by 2-oxoisovalerate dehydrogenase E1 component subunit alpha: bkdA_1, bkdA_2, bkdA_3; 2-oxoisovalerate dehydrogenase E1 component subunit beta: bkdB_1, bkdB_2, bkdB_3.
(3) [Dihydrolipoyllysine-residue (2-methylpropanoyl)transferase] S-(3-methylbutanoyl)dihydrolipoyllysine <=> 3-Methylbutanoyl-CoA + Enzyme N6-(dihydrolipoyl)lysine. 3-Methylbutanoyl-CoA + Enzyme N6-(dihydrolipoyl)lysine <=> CoA + [Dihydrolipoyllysine-residue (2-methylpropanoyl)transferase] S-(3-methylbutanoyl)dihydrolipoyllysine (R04097, EC 2.3.1.168). Catalysed by 2-oxoisovalerate dehydrogenase E2 component (dihydrolipoyl transacylase): bkdC (CVS54_01143), pdhC_1 (CVS54_01937), pdhC_2 (CVS54_03590).
(4) Enzyme N6-(dihydrolipoyl)lysine <=> Enzyme N6-(lipoyl)lysine. Reaction R07618 (lpdC, pdhD), as in step 6 of reaction sequence 1.
(5) From the product of step 3: 3-Methylbutanoyl-CoA <=> 3-Methylcrotonyl-CoA. 3-Methylbutanoyl-CoA + FAD <=> 3-Methylcrotonyl-CoA + FADH2 (R04095, EC 1.3.8.7). Catalysed by acyl-CoA dehydrogenase: mmgC_1.
(6) 3-Methylcrotonyl-CoA <=> 3-Methylglutaconyl-CoA. ATP + 3-Methylcrotonyl-CoA + HCO3- <=> ADP + Orthophosphate + 3-Methylglutaconyl-CoA (R04138, EC 6.4.1.4). Catalysed by 3-methylcrotonyl-CoA carboxylase alpha subunit: accA1_2 (CVS54_01934); 3-methylcrotonyl-CoA carboxylase beta subunit: CVS54_01935.
(7) 3-Methylglutaconyl-CoA <=> (S)-3-Hydroxy-3-methylglutaryl-CoA. Reaction R02085. No gene is listed for this step.
(8) (S)-3-Hydroxy-3-methylglutaryl-CoA <=> Acetoacetate. Reaction R01360. No gene is listed for this step.

## Reaction sequence 50 (genes listed for only part of it)
(1) Chorismate <=> Isochorismate (R01717, EC 5.4.4.2). Catalysed by menaquinone-specific isochorismate synthase: dhbC (CVS54_03047).
(2) Isochorismate <=> 2-Succinyl-5-enolpyruvyl-6-hydroxy-3-cyclohexene-1-carboxylate. Isochorismate + 2-Oxoglutarate <=> 2-Succinyl-5-enolpyruvyl-6-hydroxy-3-cyclohexene-1-carboxylate + CO2 (R08165, EC 2.2.1.9). Catalysed by 2-succinyl-5-enolpyruvyl-6-hydroxy-3-cyclohexene-1-carboxylate synthase: menD (CVS54_03049).
(3) 2-Succinyl-5-enolpyruvyl-6-hydroxy-3-cyclohexene-1-carboxylate <=> (1R,6R)-6-Hydroxy-2-succinylcyclohexa-2,4-diene-1-carboxylate. Reaction R08166. No gene is listed for this step.
(4) (1R,6R)-6-Hydroxy-2-succinylcyclohexa-2,4-diene-1-carboxylate <=> 2-Succinylbenzoate. 2-Succinylbenzoate + H2O <=> (1R,6R)-6-Hydroxy-2-succinylcyclohexa-2,4-diene-1-carboxylate (R04031, EC 4.2.1.113). Catalysed by o-succinylbenzoate synthase: menC_1 (CVS54_00899), menC_2 (CVS54_02646).
(5) 2-Succinylbenzoate <=> 2-Succinylbenzoyl-CoA. ATP + 2-Succinylbenzoate + CoA <=> AMP + Diphosphate + 2-Succinylbenzoyl-CoA (R04030, EC 6.2.1.26). Catalysed by o-succinylbenzoate---CoA ligase: menE (CVS54_00903).
(6) 2-Succinylbenzoyl-CoA <=> 1,4-Dihydroxy-2-naphthoyl-CoA. 2-Succinylbenzoyl-CoA <=> 1,4-Dihydroxy-2-naphthoyl-CoA + H2O (R07263, EC 4.1.3.36). Catalysed by naphthoate synthase: menB (CVS54_00902).
(7) 1,4-Dihydroxy-2-naphthoyl-CoA <=> 1,4-Dihydroxy-2-naphthoate. Reaction R07262. No gene is listed for this step.
(8) 1,4-Dihydroxy-2-naphthoate + all-trans-Polyprenyl diphosphate <=> Demethylmenaquinol. all-trans-Polyprenyl diphosphate + 1,4-Dihydroxy-2-naphthoate <=> Demethylmenaquinol + Diphosphate + CO2 (R10757, EC 2.5.1.74). Catalysed by 1,4-dihydroxy-2-naphthoate polyprenyltransferase: menA_2 (CVS54_03081).
(9) Demethylmenaquinol <=> Menaquinol. Demethylmenaquinol + S-Adenosyl-L-methionine <=> Menaquinol + S-Adenosyl-L-homocysteine (R09736, EC 2.1.1.163). Catalysed by demethylmenaquinone methyltransferase / 2-methoxy-6-polyprenyl-1,4-benzoquinol methylase: menG_2 (CVS54_03045).

## Reaction sequence 51 (genes listed for only part of it)
(1) Phenylacetic acid <=> Phenylacetyl-CoA. ATP + Phenylacetic acid + CoA <=> AMP + Diphosphate + Phenylacetyl-CoA (R02539, EC 6.2.1.30). Catalysed by phenylacetate-CoA ligase: paaK (CVS54_01136).
(2) Phenylacetyl-CoA <=> 2-(1,2-Epoxy-1,2-dihydrophenyl)acetyl-CoA. Phenylacetyl-CoA + Oxygen + NADPH + H+ <=> 2-(1,2-Epoxy-1,2-dihydrophenyl)acetyl-CoA + H2O + NADP+ (R09838, EC 1.14.13.149). Catalysed by ring-1,2-phenylacetyl-CoA epoxidase subunit PaaA: paaA (CVS54_01127); ring-1,2-phenylacetyl-CoA epoxidase subunit PaaB: paaB (CVS54_01126); ring-1,2-phenylacetyl-CoA epoxidase subunit PaaC: paaC (CVS54_01125); ring-1,2-phenylacetyl-CoA epoxidase subunit PaaD: paaD (CVS54_01124); ring-1,2-phenylacetyl-CoA epoxidase subunit PaaE: paaE (CVS54_01123).
(3) 2-(1,2-Epoxy-1,2-dihydrophenyl)acetyl-CoA <=> 2-Oxepin-2(3H)-ylideneacetyl-CoA. Reaction R09837. No gene is listed for this step.
(4) 2-Oxepin-2(3H)-ylideneacetyl-CoA <=> 3-Oxo-5,6-dehydrosuberyl-CoA semialdehyde. 2-Oxepin-2(3H)-ylideneacetyl-CoA + H2O <=> 3-Oxo-5,6-dehydrosuberyl-CoA semialdehyde (R09836, EC 3.3.2.12). Catalysed by oxepin-CoA hydrolase / 3-oxo-5,6-dehydrosuberyl-CoA semialdehyde dehydrogenase: paaZ (CVS54_01138).
(5) 3-Oxo-5,6-dehydrosuberyl-CoA semialdehyde <=> 3-Oxo-5,6-dehydrosuberyl-CoA. 3-Oxo-5,6-dehydrosuberyl-CoA semialdehyde + NADP+ + H2O <=> 3-Oxo-5,6-dehydrosuberyl-CoA + NADPH + H+ (R09820, EC 1.2.1.91). Catalysed by oxepin-CoA hydrolase / 3-oxo-5,6-dehydrosuberyl-CoA semialdehyde dehydrogenase: paaZ.
(6) 3-Oxo-5,6-dehydrosuberyl-CoA <=> 5-Carboxy-2-pentenoyl-CoA. Reaction R09839. No gene is listed for this step.
(7) 5-Carboxy-2-pentenoyl-CoA <=> (3S)-3-Hydroxyadipyl-CoA. 5-Carboxy-2-pentenoyl-CoA + H2O <=> (3S)-3-Hydroxyadipyl-CoA (R06942, EC 4.2.1.17). Catalysed by enoyl-CoA hydratase: echA8.
(8) (3S)-3-Hydroxyadipyl-CoA <=> 3-Oxoadipyl-CoA. (3S)-3-Hydroxyadipyl-CoA + NAD+ <=> 3-Oxoadipyl-CoA + NADH + H+ (R06941, EC 1.1.1.157). Catalysed by 3-hydroxybutyryl-CoA dehydrogenase: hbd (CVS54_01139).
(9) 3-Oxoadipyl-CoA <=> Succinyl-CoA. Succinyl-CoA + Acetyl-CoA <=> CoA + 3-Oxoadipyl-CoA (R00829, EC 2.3.1.16). Catalysed by acetyl-CoA acyltransferase: fadA5, fadA.

## Reaction sequence 52
(1) L-Glutamine <=> Carbamoyl phosphate. Reaction R00575 (carB_2, carB_3, carA), as in step 2 of reaction sequence 18.
(2) Carbamoyl phosphate <=> N-Carbamoyl-L-aspartate. Carbamoyl phosphate + L-Aspartate <=> Orthophosphate + N-Carbamoyl-L-aspartate (R01397, EC 2.1.3.2). Catalysed by aspartate carbamoyltransferase catalytic subunit: pyrB (CVS54_01860).
(3) N-Carbamoyl-L-aspartate <=> (S)-Dihydroorotate. (S)-Dihydroorotate + H2O <=> N-Carbamoyl-L-aspartate (R01993, EC 3.5.2.3). Catalysed by dihydroorotase: pyrC (CVS54_01861).
(4) (S)-Dihydroorotate <=> Orotate. (S)-Dihydroorotate + Quinone <=> Orotate + Hydroquinone (R01868, EC 1.3.5.2). Catalysed by dihydroorotate dehydrogenase: pyrD (CVS54_01507).
(5) Orotate + 5-Phospho-alpha-D-ribose 1-diphosphate <=> Orotidine 5'-phosphate. Orotidine 5'-phosphate + Diphosphate <=> Orotate + 5-Phospho-alpha-D-ribose 1-diphosphate (R01870, EC 2.4.2.10). Catalysed by orotate phosphoribosyltransferase: pyrE_2 (CVS54_03433).
(6) Orotidine 5'-phosphate <=> UMP. Orotidine 5'-phosphate <=> UMP + CO2 (R00965, EC 4.1.1.23). Catalysed by orotidine-5'-phosphate decarboxylase: pyrF (CVS54_01865).

## Reaction sequence 53 (genes listed for only part of it)
(1) D-Glucose 1-phosphate <=> ADP-glucose. ATP + D-Glucose 1-phosphate <=> Diphosphate + ADP-glucose (R00948, EC 2.7.7.27). Catalysed by glucose-1-phosphate adenylyltransferase: glgC (CVS54_01712).
(2) ADP-glucose <=> Amylose. Reaction R02421. No gene is listed for this step.
(3) Amylose <=> Starch (R02110, EC 2.4.1.18). Catalysed by 1,4-alpha-glucan branching enzyme: glgB (CVS54_01989).
(4) Starch <=> Maltodextrin. Starch + n H2O <=> (n+1) Maltodextrin (R11261, EC 3.2.1.68). Catalysed by isoamylase: glgX_2 (CVS54_03801).
(5) Maltodextrin <=> 1-alpha-D-[(1->4)-alpha-D-Glucosyl](n-1)-alpha-D-glucopyranoside (R01824, EC 5.4.99.15). Catalysed by (1->4)-alpha-D-glucan 1-alpha-D-glucosylmutase: treY (CVS54_03802).
(6) 1-alpha-D-[(1->4)-alpha-D-Glucosyl](n-1)-alpha-D-glucopyranoside <=> alpha,alpha-Trehalose. 1-alpha-D-[(1->4)-alpha-D-Glucosyl](n-1)-alpha-D-glucopyranoside + H2O <=> alpha,alpha-Trehalose + Maltodextrin (R11256, EC 3.2.1.141). Catalysed by maltooligosyltrehalose trehalohydrolase: treZ (CVS54_03803).

## Reaction sequence 54 (genes listed for only part of it)
(1) L-Tryptophan <=> L-Formylkynurenine. L-Tryptophan + Oxygen <=> L-Formylkynurenine (R00678, EC 1.13.11.11). Catalysed by tryptophan 2,3-dioxygenase: kynA (CVS54_03139).
(2) L-Formylkynurenine <=> L-Kynurenine. Reaction R01959. No gene is listed for this step.
(3) L-Kynurenine <=> 3-Hydroxy-L-kynurenine. Reaction R01960. No gene is listed for this step.
(4) 3-Hydroxy-L-kynurenine <=> 3-Hydroxyanthranilate. 3-Hydroxy-L-kynurenine + H2O <=> 3-Hydroxyanthranilate + L-Alanine (R02668, EC 3.7.1.3). Catalysed by kynureninase: kynU_2 (CVS54_03141).
(5) 3-Hydroxyanthranilate <=> 2-Amino-3-carboxymuconate semialdehyde. Reaction R02665. No gene is listed for this step.
(6) 2-Amino-3-carboxymuconate semialdehyde <=> Quinolinate. Quinolinate + H2O <=> 2-Amino-3-carboxymuconate semialdehyde (R04293). Non-enzymatic.

This pathway is Metabolic pathways - Microbacterium oxydans.
KEGG pathway moy01100
